De Novo Triacylglycerol Biosynthesis TG(18:0/18:1(9Z)/20:0) (SMP0074599, PW075615)

Organism: Bos taurus
Category: Metabolic

Summary
A triglyceride (TG, triacylglycerol, TAG, or triacylglyceride) is an ester derived from glycerol and three fatty acids. Triglycerides are the main constituents of body fat in humans and other animals, as well as vegetable fat. They are also present in the blood to enable the bidirectional transference of adipose fat and blood glucose from the liver, and are a major component of human skin oils (Wikipedia). De novo biosynthesis of triglycerides is also known as the phosphatidic acid pathway, and it is mainly associated with the liver and adipose tissue. All membrane-localized enzymes are coloured dark green in the image. First, dihydroxyacetone phosphate (or glycerone phosphate) from glycolysis is used by the cytosolic enzyme glycerol-3-phosphate dehydrogenase [NAD(+)] to synthesize sn-glycerol 3-phosphate. Second, the mitochondrial outer membrane enzyme glycerol-3-phosphate acyltransferase esterifies an acyl-group to the sn-1 position of sn-glycerol 3-phosphate to form 1-acyl-sn-glycerol 3-phosphate (lysophosphatidic acid or LPA). The next three steps are localized to the endoplasmic reticulum membrane. The enzyme 1-acyl-sn-glycerol-3-phosphate acyltransferase converts LPA into phosphatidic acid (1,2-diacyl-sn-glycerol 3-phosphate) by esterifying an acyl-group to the sn-2 position of the glycerol backbone. Next, magnesium-dependent phosphatidate phosphatase catalyzes the conversion of phosphatidic acid into diacylglycerol. Last, the enzyme diacylglycerol O-acyltransferase synthesizes triacylglycerol from diacylglycerol and a fatty acyl-CoA.

Reactions and transport
1. NADH + Dihydroxyacetone phosphate + Hydrogen Ion => NAD + Glycerol 3-phosphate; catalysed by Glycerol-3-phosphate dehydrogenase [NAD(+)], cytoplasmic (GPD1)
2. Stearoyl-CoA + Glycerol 3-phosphate => Coenzyme A + LPA(18:0/0:0); catalysed by Dihydroxyacetone phosphate acyltransferase (GNPAT)
3. Transport: LPA(18:0/0:0) [Mitochondrial Outer Membrane] => LPA(18:0/0:0) [Endoplasmic Reticulum Membrane]
4. LPA(18:0/0:0) + Oleoyl-CoA => Coenzyme A + PA(18:0/18:1(9Z)); catalysed by 1-acyl-sn-glycerol-3-phosphate acyltransferase alpha (AGPAT1)
5. Water + PA(18:0/18:1(9Z)) => DG(18:0/18:1(9Z)/0:0) + Phosphate; catalysed by Lipin 1 (LPIN1)
6. Eicosanoyl-CoA + DG(18:0/18:1(9Z)/0:0) => Coenzyme A + TG(18:0/18:1(9Z)/20:0)[iso6]; catalysed by Diacylglycerol O-acyltransferase 1 (DGAT1)

Linked pathways
Glycolysis via Dihydroxyacetone phosphate

Proteins
Glycerol-3-phosphate dehydrogenase [NAD(+)], cytoplasmic (GPD1, Q5EA88); Dihydroxyacetone phosphate acyltransferase (GNPAT, A4IF87); Lipin 1 (LPIN1, E1BPE8); Diacylglycerol O-acyltransferase 1 (DGAT1, Q8MK44); 1-acyl-sn-glycerol-3-phosphate acyltransferase alpha (AGPAT1, Q95JH2)

Metabolites
Coenzyme A; DG(18:0/18:1(9Z)/0:0); Dihydroxyacetone phosphate; Eicosanoyl-CoA; Glycerol 3-phosphate; Hydrogen Ion; LPA(18:0/0:0); NAD; NADH; Oleoyl-CoA; PA(18:0/18:1(9Z)); Phosphate; Stearoyl-CoA; TG(18:0/18:1(9Z)/20:0)[iso6]; Water